One subsystem of AGORA2 Pseudomonas monteilii NBRC 103158, a genome-scale metabolic model of Pseudomonas monteilii NBRC 103158, version 2.01: 11 reactions and 18 genes.
Reactions are grouped by the subsystem they have in other AGORA2 strains.

- H+ + trans-Hex-2-enoyl-CoA + NADH <=> Hexanoyl-CoA (n-C6:0CoA) + NAD+ in the cytoplasm. acyl-CoA dehydrogenase (hexanoyl-CoA) (EC 1.3.8.1), encoded by g.242449.CDS.1317 or g.242449.CDS.4223. MetaNetX MNXR413.
- (R)-Acetoin + CoA + NAD+ <=> Acetaldehyde + Acetyl-CoA + H+ + NADH in the cytoplasm. acetoin dehydrogenase complex (EC 2.3.1.190), encoded by g.242449.CDS.2252 and g.242449.CDS.2688 and g.242449.CDS.2540 and unknown gene. MetaNetX MNXR9077.
- Acetyl-CoA + Butyrate => Acetate + Butanoyl-CoA in the cytoplasm. Acetyl-CoA:butyrate-CoA transferase (EC 2.8.3.8), no gene assigned.
- crotonoyl-CoA(4-) + H+ + NADH <=> Butanoyl-CoA + NAD+ in the cytoplasm. acyl-CoA dehydrogenase (butanoyl-CoA) (EC 1.3.8.1), encoded by g.242449.CDS.1317 or g.242449.CDS.4223 or g.242449.CDS.4138 or g.242449.CDS.2237 or g.242449.CDS.3423 or g.242449.CDS.4371 or g.242449.CDS.4084. MetaNetX MNXR410.
- Butanoyl-CoA + FAD => crotonoyl-CoA(4-) + FADH2 in the cytoplasm. acyl-CoA dehydrogenase (butanoyl-CoA), no gene assigned.
- (R)-3-hydroxybutyrate + NAD+ <=> Acetoacetate + H+ + NADH in the cytoplasm. (R)-3-Hydroxybutanoate:NAD+ oxidoreductase (EC 1.1.1.30), encoded by g.242449.CDS.1753. MetaNetX MNXR943.
- FAD + glutaryl-CoA(5-) + H+ => crotonoyl-CoA(4-) + CO2 + FADH2 in the cytoplasm. glutaryl-CoA dehydrogenase (EC 1.3.8.6), encoded by g.242449.CDS.4183. MetaNetX MNXR83034.
- Hydroxymethylglutaryl-CoA => Acetoacetate + Acetyl-CoA in the cytoplasm. Hydroxymethylglutaryl-CoA lyase (EC 4.1.3.4), encoded by g.242449.CDS.1360 or g.242449.CDS.2673. MetaNetX MNXR2984.
- Acetoacetyl-CoA + H+ + NADPH => (S)-3-hydroxybutanoyl-CoA(4-) + NADP+ in the cytoplasm. acetoacetyl-CoA reductase reversible, encoded by g.242449.CDS.2373 or g.242449.CDS.5276 or g.242449.CDS.5276 or g.242449.CDS.2373.
- (S)-3-hydroxybutanoyl-CoA(4-) <=> (R)-3-hydroxybutanoyl-CoA(4-) in the cytoplasm. (S)-3-Hydroxybutanoyl-coa[c] 3-epimerase (EC 5.1.2.3), encoded by g.242449.CDS.4804 or g.242449.CDS.4804. MetaNetX MNXR6494.
- H2O + NAD+ + Succinic semialdehyde <=> 2 H+ + NADH + Succinate in the cytoplasm. succinate-semialdehyde dehydrogenase (NAD), reversible (EC 1.2.1.16, 1.2.1.24), encoded by g.242449.CDS.3694. MetaNetX MNXR4909.

Genes: g.242449.CDS.4804, g.242449.CDS.1317, g.242449.CDS.4223, g.242449.CDS.4138, g.242449.CDS.2237, g.242449.CDS.3423, g.242449.CDS.4371, g.242449.CDS.4084, g.242449.CDS.2252, g.242449.CDS.2688, g.242449.CDS.2540, g.242449.CDS.1753, g.242449.CDS.4183, g.242449.CDS.1360, g.242449.CDS.2673, g.242449.CDS.2373, g.242449.CDS.5276, g.242449.CDS.3694

Subsystem: Butanoate metabolism